Transport, Inner Membrane in Escherichia coli (genome 562.61488) (part 2 of 2)
Subsystem of BiGGr 562_61488, a genome-scale metabolic model of Escherichia coli (genome 562.61488). It holds 301 reactions and 261 genes.
The model file names no subsystems; reactions are grouped by the subsystem or pathway that their identifiers have in BiGG, VMH, KEGG or MetaCyc, so a group may be only a fragment of its pathway.

reaction | equation | compartment | EC | gene rule | PMID
PHEMEabcpp: protoheme transport via ABC system (periplasm) | ATP(4-) [cytosol] + water [cytosol] + ferroheme b(2-) [cytosol] -> ADP(3-) [cytosol] + hydron [cytosol] + ferroheme b(2-) [periplasm] + hydrogenphosphate [cytosol] | several | 3.6.3.41 | EEGBOGML_03313 and EEGBOGML_03314 and EEGBOGML_03312 and EEGBOGML_03315 and EEGBOGML_03316 | -
METSOX1abcpp: L-methionine S-oxide transport via ABC system (periplasm) | ATP(4-) [cytosol] + water [cytosol] + L-methionine (S)-S-oxide [periplasm] -> ADP(3-) [cytosol] + hydron [cytosol] + L-methionine (S)-S-oxide [cytosol] + hydrogenphosphate [cytosol] | several | - | - | -
ISETACabcpp: isethionate transport via ABC system (periplasm) | ATP(4-) [cytosol] + water [cytosol] + isethionate [periplasm] -> ADP(3-) [cytosol] + hydron [cytosol] + isethionate [cytosol] + hydrogenphosphate [cytosol] | several | - | (EEGBOGML_01124 and EEGBOGML_01125 and EEGBOGML_01126) or (EEGBOGML_03117 and EEGBOGML_03116 and EEGBOGML_03114) | -
INOSTt4pp: Na+/myo-inositol symporter (periplasm) | myo-inositol [periplasm] + sodium(1+) [periplasm] -> myo-inositol [cytosol] + sodium(1+) [cytosol] | several | - | EEGBOGML_05016 | -
METSOX2abcpp: L-methionine R-oxide transport via ABC system (periplasm) | ATP(4-) [cytosol] + water [cytosol] + L-methionine (R)-S-oxide [periplasm] -> ADP(3-) [cytosol] + hydron [cytosol] + L-methionine (R)-S-oxide [cytosol] + hydrogenphosphate [cytosol] | several | - | - | -
MSO3abcpp: methanesulfonate transport via ABC system (periplasm) | ATP(4-) [cytosol] + water [cytosol] + methanesulfonate [periplasm] -> ADP(3-) [cytosol] + hydron [cytosol] + methanesulfonate [cytosol] + hydrogenphosphate [cytosol] | several | - | EEGBOGML_03117 and EEGBOGML_03114 and EEGBOGML_03116 | -
MALTabcpp: maltose transport via ABC system (periplasm) | ATP(4-) [cytosol] + water [cytosol] + maltose [periplasm] -> ADP(3-) [cytosol] + hydron [cytosol] + maltose [cytosol] + hydrogenphosphate [cytosol] | several | 3.6.3.19 | EEGBOGML_00338 and EEGBOGML_00340 and EEGBOGML_00337 and EEGBOGML_00339 | -
MAN6Pt6_2pp: Mannose-6-phosphate transport via phosphate antiport (periplasm) | alpha-D-mannose 6-phosphate(2-) [periplasm] + 2 hydrogenphosphate [cytosol] -> alpha-D-mannose 6-phosphate(2-) [cytosol] + 2 hydrogenphosphate [periplasm] | several | - | EEGBOGML_04999 | -
CBIuabcpp: Cobinamide transport via ABC system (uptake, periplasm) | ATP(4-) [cytosol] + cobinamide [periplasm] + water [cytosol] -> ADP(3-) [cytosol] + cobinamide [cytosol] + hydron [cytosol] + hydrogenphosphate [cytosol] | several | 3.6.3.33 | EEGBOGML_02305 and EEGBOGML_00921 and EEGBOGML_02307 | -
MNLptspp: mannitol transport via PEP:Pyr PTS (periplasm) | D-mannitol [periplasm] + phosphonatoenolpyruvate [cytosol] -> D-mannitol 1-phosphate(2-) [cytosol] + pyruvate [cytosol] | several | - | (EEGBOGML_03528 and EEGBOGML_04909 and EEGBOGML_03529) or (EEGBOGML_03528 and EEGBOGML_04088 and EEGBOGML_04087 and EEGBOGML_03529) or (EEGBOGML_03528 and EEGBOGML_03796 and EEGBOGML_03798 and EEGBOGML_03797 and EEGBOGML_03529) | -
NMNPtpp: NMN permease (periplasm) | NMN(-) [periplasm] -> NMN(-) [cytosol] | several | - | EEGBOGML_01527 | -
PNTOt4pp: Pantothenate sodium symporter (periplasm) | sodium(1+) [periplasm] + (R)-pantothenate [periplasm] -> sodium(1+) [cytosol] + (R)-pantothenate [cytosol] | several | - | EEGBOGML_04542 | -
PROabcpp: L-proline transport via ABC system (periplasm) | ATP(4-) [cytosol] + water [cytosol] + L-proline [periplasm] -> ADP(3-) [cytosol] + hydron [cytosol] + hydrogenphosphate [cytosol] + L-proline [cytosol] | several | - | EEGBOGML_03822 and EEGBOGML_03821 and EEGBOGML_03820 | -
PROt4pp: Na+/Proline-L symporter (periplasm) | sodium(1+) [periplasm] + L-proline [periplasm] -> sodium(1+) [cytosol] + L-proline [cytosol] | several | - | EEGBOGML_03042 | -
PTRCabcpp: putrescine transport via ABC system (periplasm) | ATP(4-) [cytosol] + water [cytosol] + 1,4-butanediammonium [periplasm] -> ADP(3-) [cytosol] + hydron [cytosol] + hydrogenphosphate [cytosol] + 1,4-butanediammonium [cytosol] | several | 3.6.3.31 | (EEGBOGML_01635 and EEGBOGML_01636 and EEGBOGML_01638 and EEGBOGML_01637) or (EEGBOGML_02635 and EEGBOGML_02633 and EEGBOGML_02634 and EEGBOGML_02632) or (EEGBOGML_02942 and EEGBOGML_02941 and EEGBOGML_02943 and EEGBOGML_02944) | -
ADOCBLabcpp: Adenosylcobalamin transport via ABC system (periplasm) | cobamamide [periplasm] + ATP(4-) [cytosol] + water [cytosol] -> cobamamide [cytosol] + ADP(3-) [cytosol] + hydron [cytosol] + hydrogenphosphate [cytosol] | several | - | EEGBOGML_02307 and EEGBOGML_00921 and EEGBOGML_02305 | -
CRNabcpp: L-carnitine transport via ABC system (periplasm) | ATP(4-) [cytosol] + (R)-carnitine [periplasm] + water [cytosol] -> ADP(3-) [cytosol] + (R)-carnitine [cytosol] + hydron [cytosol] + hydrogenphosphate [cytosol] | several | - | EEGBOGML_03820 and EEGBOGML_03822 and EEGBOGML_03821 | -
CTBTabcpp: crotonobetaine transport via ABC system (periplasm) | ATP(4-) [cytosol] + (E)-4-(trimethylammonio)but-2-enoate [periplasm] + water [cytosol] -> ADP(3-) [cytosol] + (E)-4-(trimethylammonio)but-2-enoate [cytosol] + hydron [cytosol] + hydrogenphosphate [cytosol] | several | - | EEGBOGML_03821 and EEGBOGML_03822 and EEGBOGML_03820 | -
RIBabcpp: D-ribose transport via ABC system (periplasm) | ATP(4-) [cytosol] + water [cytosol] + D-ribofuranose [periplasm] -> ADP(3-) [cytosol] + hydron [cytosol] + hydrogenphosphate [cytosol] + D-ribofuranose [cytosol] | several | 3.6.3.17 | (EEGBOGML_00554 and EEGBOGML_00552 and EEGBOGML_00553 and EEGBOGML_00555) or (EEGBOGML_00027 and EEGBOGML_00028 and EEGBOGML_00026 and EEGBOGML_00025) or (EEGBOGML_00406 and EEGBOGML_00403 and EEGBOGML_00405) | -
GLYC3Pt6pp: Glycerol-3-phosphate : phosphate antiporter (periplasm) | sn-glycerol 3-phosphate(2-) [periplasm] + hydrogenphosphate [cytosol] -> sn-glycerol 3-phosphate(2-) [cytosol] + hydrogenphosphate [periplasm] | several | - | EEGBOGML_03362 | -
GLYCLTt4pp: glycolate transport via sodium symport (periplasm) | glycolate [periplasm] + sodium(1+) [periplasm] -> glycolate [cytosol] + sodium(1+) [cytosol] | several | - | EEGBOGML_00381 | -
GLYCtpp: glycerol transport via channel (periplasm) | glycerol [cytosol] <-> glycerol [periplasm] | several | - | EEGBOGML_00216 | -
H2Otpp: H2O transport via diffusion (periplasm) | water [periplasm] <-> water [cytosol] | several | - | EEGBOGML_03243 | -
GLNabcpp: L-glutamine transport via ABC system (periplasm) | ATP(4-) [cytosol] + L-glutamine [periplasm] + water [cytosol] -> ADP(3-) [cytosol] + L-glutamine [cytosol] + hydron [cytosol] + hydrogenphosphate [cytosol] | several | 3.6.3.21 | EEGBOGML_01587 and EEGBOGML_01585 and EEGBOGML_01586 | -
GLUabcpp: L-glutamate transport via ABC system (periplasm) | ATP(4-) [cytosol] + L-glutamate(1-) [periplasm] + water [cytosol] -> ADP(3-) [cytosol] + L-glutamate(1-) [cytosol] + hydron [cytosol] + hydrogenphosphate [cytosol] | several | 3.6.3.21 | EEGBOGML_01432 and EEGBOGML_01434 and EEGBOGML_01433 and EEGBOGML_01431 | -
HISabcpp: L-histidine transport via ABC system (periplasm) | ATP(4-) [cytosol] + water [cytosol] + L-histidine zwitterion [periplasm] -> ADP(3-) [cytosol] + hydron [cytosol] + L-histidine zwitterion [cytosol] + hydrogenphosphate [cytosol] | several | 3.6.3.21 | EEGBOGML_03430 and EEGBOGML_03429 and EEGBOGML_03431 and EEGBOGML_03432 | -
GLUt4pp: Na+/glutamate symport (periplasm) | L-glutamate(1-) [periplasm] + sodium(1+) [periplasm] -> L-glutamate(1-) [cytosol] + sodium(1+) [cytosol] | several | - | EEGBOGML_04965 | -
GLYALDtpp: Glyceraldehyde facilitated diffusion (periplasm) | D-glyceraldehyde [periplasm] <-> D-glyceraldehyde [cytosol] | several | - | EEGBOGML_00216 | -
GLCptspp: D-glucose transport via PEP:Pyr PTS (periplasm) | D-glucopyranose [periplasm] + phosphonatoenolpyruvate [cytosol] -> D-glucopyranose 6-phosphate(2-) [cytosol] + pyruvate [cytosol] | several | - | (EEGBOGML_02405 and EEGBOGML_03528 and EEGBOGML_03530 and EEGBOGML_03529) or (EEGBOGML_02966 and EEGBOGML_03529 and EEGBOGML_03528 and EEGBOGML_03530) or (EEGBOGML_02154 and EEGBOGML_03528 and EEGBOGML_02155 and EEGBOGML_02156 and EEGBOGML_03529) | -
UREAtpp: Urea transport via facilitate diffusion (periplasm) | carbamimidic acid [periplasm] <-> carbamimidic acid [cytosol] | several | - | EEGBOGML_00216 | -
GLYC3Pabcpp: sn-Glycerol 3-phosphate transport via ABC system (periplasm) | ATP(4-) [cytosol] + sn-glycerol 3-phosphate(2-) [periplasm] + water [cytosol] -> ADP(3-) [cytosol] + sn-glycerol 3-phosphate(2-) [cytosol] + hydron [cytosol] + hydrogenphosphate [cytosol] | several | 3.6.3.20 | EEGBOGML_04720 and EEGBOGML_04719 and EEGBOGML_04721 and EEGBOGML_04718 | -
GALabcpp: D-galactose transport via ABC system (periplasm) | ATP(4-) [cytosol] + alpha-D-galactose [periplasm] + water [cytosol] -> ADP(3-) [cytosol] + alpha-D-galactose [cytosol] + hydron [cytosol] + hydrogenphosphate [cytosol] | several | 3.6.3.17 | (EEGBOGML_03259 and EEGBOGML_03260 and EEGBOGML_03261) or (EEGBOGML_00552 and EEGBOGML_00554 and EEGBOGML_00553 and EEGBOGML_00555) | -
ASO3t8pp: arsenite efflux via ATP hydrolysis (periplasm) | arsenite(3-) [cytosol] + ATP(4-) [cytosol] + water [cytosol] -> ADP(3-) [cytosol] + arsenite(3-) [periplasm] + hydron [cytosol] + hydrogenphosphate [cytosol] | several | 3.6.3.16 | EEGBOGML_04788 | -
CELBpts: cellobiose transport via PEP:Pyr PTS | cellobiose [extracellular space] + phosphonatoenolpyruvate [cytosol] -> 6-phosphonato-beta-D-glucosyl-(1->4)-D-glucose(2-) [cytosol] + pyruvate [cytosol] | several | - | (EEGBOGML_03785 and EEGBOGML_03529 and EEGBOGML_03528) or (EEGBOGML_03529 and EEGBOGML_02234 and EEGBOGML_02235 and EEGBOGML_02236 and EEGBOGML_03528) | -
MANptspp: D-mannose transport via PEP:Pyr PTS (periplasm) | D-mannopyranose [periplasm] + phosphonatoenolpyruvate [cytosol] -> alpha-D-mannose 6-phosphate(2-) [cytosol] + pyruvate [cytosol] | several | - | EEGBOGML_02154 and EEGBOGML_02155 and EEGBOGML_02156 and EEGBOGML_03529 and EEGBOGML_03528 | -
MALTptspp: maltose transport via PEP:Pyr PTS (periplasm) | maltose [periplasm] + phosphonatoenolpyruvate [cytosol] -> alpha-maltose 6'-phosphate(2-) [cytosol] + pyruvate [cytosol] | several | - | EEGBOGML_02405 and EEGBOGML_03530 and EEGBOGML_03528 and EEGBOGML_03529 | -
CYSDabcpp: D-cysteine uptake via ABC system (periplasm) | ATP(4-) [cytosol] + D-cysteine zwitterion [periplasm] + water [cytosol] -> ADP(3-) [cytosol] + D-cysteine zwitterion [cytosol] + hydron [cytosol] + hydrogenphosphate [cytosol] | several | - | - | -
GLCabcpp: D-glucose transport via ABC system (periplasm) | ATP(4-) [cytosol] + D-glucopyranose [periplasm] + water [cytosol] -> ADP(3-) [cytosol] + D-glucopyranose [cytosol] + hydron [cytosol] + hydrogenphosphate [cytosol] | several | 3.6.3.17 | EEGBOGML_03260 and EEGBOGML_03259 and EEGBOGML_03261 | -
ACSERtpp: O-Acetyl-L-serine export via facilitated transport | O-acetyl-L-serine [cytosol] -> O-acetyl-L-serine [periplasm] | several | - | EEGBOGML_03694 or EEGBOGML_02460 | -
G3PGabcpp: sn-glycerol-3-phosphoglycerol transport via ABC system (periplasm) | ATP(4-) [cytosol] + sn-glycero-3-phosphoglycerol(1-) [periplasm] + water [cytosol] -> ADP(3-) [cytosol] + sn-glycero-3-phosphoglycerol(1-) [cytosol] + hydron [cytosol] + hydrogenphosphate [cytosol] | several | - | EEGBOGML_04718 and EEGBOGML_04719 and EEGBOGML_04721 and EEGBOGML_04720 | -
G3PIabcpp: sn-glycerol-3-phosphoethanolamine transport via ABC system (periplasm) | ATP(4-) [cytosol] + 1-(sn-glycero-3-O-phosphonato)-1D-myo-inositol [periplasm] + water [cytosol] -> ADP(3-) [cytosol] + 1-(sn-glycero-3-O-phosphonato)-1D-myo-inositol [cytosol] + hydron [cytosol] + hydrogenphosphate [cytosol] | several | - | EEGBOGML_04718 and EEGBOGML_04719 and EEGBOGML_04721 and EEGBOGML_04720 | -
G3PSabcpp: sn-glycerol-3-phosphoserine transport via ABC system (periplasm) | ATP(4-) [cytosol] + sn-glycero-3-phosphoserine(1-) [periplasm] + water [cytosol] -> ADP(3-) [cytosol] + sn-glycero-3-phosphoserine(1-) [cytosol] + hydron [cytosol] + hydrogenphosphate [cytosol] | several | - | EEGBOGML_04718 and EEGBOGML_04719 and EEGBOGML_04721 and EEGBOGML_04720 | -
PA160abcpp: phosphatidate transport via ABC system (n-C16:0, periplasm) | ATP(4-) [cytosol] + water [cytosol] + 1,2-dihexadecanoyl-sn-glycerol-3-phosphate(2-) [cytosol] -> ADP(3-) [cytosol] + hydron [cytosol] + 1,2-dihexadecanoyl-sn-glycerol-3-phosphate(2-) [periplasm] + hydrogenphosphate [cytosol] | several | - | EEGBOGML_03136 | -
ALAALAabcpp: D-alanyl-D-alanine (DalaDala) transport via ABC system (periplasm) | D-alanyl-D-alanine zwitterion [periplasm] + ATP(4-) [cytosol] + water [cytosol] -> ADP(3-) [cytosol] + D-alanyl-D-alanine zwitterion [cytosol] + hydron [cytosol] + hydrogenphosphate [cytosol] | several | - | (EEGBOGML_04850 and EEGBOGML_04847 and EEGBOGML_04848 and EEGBOGML_04845 and EEGBOGML_04846) or (EEGBOGML_02583 and EEGBOGML_02584 and EEGBOGML_02587 and EEGBOGML_02585 and EEGBOGML_02586) | -
G3PEabcpp: sn-glycerol-3-phosphoethanolamine transport via ABC system (periplasm) | ATP(4-) [cytosol] + glycerophosphatidylethanolamine [periplasm] + water [cytosol] -> ADP(3-) [cytosol] + glycerophosphatidylethanolamine [cytosol] + hydron [cytosol] + hydrogenphosphate [cytosol] | several | - | EEGBOGML_04718 and EEGBOGML_04719 and EEGBOGML_04721 and EEGBOGML_04720 | -
G3PCabcpp: sn-glycerol-3-phosphocholine transport via ABC system (periplasm) | ATP(4-) [cytosol] + choline alfoscerate [periplasm] + water [cytosol] -> ADP(3-) [cytosol] + choline alfoscerate [cytosol] + hydron [cytosol] + hydrogenphosphate [cytosol] | several | - | EEGBOGML_04718 and EEGBOGML_04719 and EEGBOGML_04721 and EEGBOGML_04720 | -
12DGR141tipp: 1,2 diacylglycerol transport via flipping (periplasm to cytoplasm, n-C14:1) | 1,2-di-(7Z-tetradecenoyl)-sn-glycerol [periplasm] -> 1,2-di-(7Z-tetradecenoyl)-sn-glycerol [cytosol] | several | - | - | -
PROGLYabcpp: L-Prolinylglycine (Pro-Gly) transport via ABC system (periplasm) | ATP(4-) [cytosol] + water [cytosol] + L-prolinylglycine zwitterion [periplasm] -> ADP(3-) [cytosol] + hydron [cytosol] + hydrogenphosphate [cytosol] + L-prolinylglycine zwitterion [cytosol] | several | - | EEGBOGML_04850 and EEGBOGML_04847 and EEGBOGML_04845 and EEGBOGML_04846 and EEGBOGML_04848 | -
FRUpts2pp: Fructose transport via PEP:Pyr PTS (f6p generating) (periplasm) | beta-D-fructofuranose [periplasm] + phosphonatoenolpyruvate [cytosol] -> beta-D-fructofuranose 6-phosphate(2-) [cytosol] + pyruvate [cytosol] | several | - | EEGBOGML_02155 and EEGBOGML_02156 and EEGBOGML_03529 and EEGBOGML_02154 and EEGBOGML_03528 | -
G6Pt6_2pp: Glucose-6-phosphate transport via phosphate antiport (periplasm) | D-glucopyranose 6-phosphate(2-) [periplasm] + 2 hydrogenphosphate [cytosol] -> D-glucopyranose 6-phosphate(2-) [cytosol] + 2 hydrogenphosphate [periplasm] | several | - | EEGBOGML_04999 | -
12PPDStpp: (S)-Propane-1,2-diol facilitated transport (periplasm) | (S)-propane-1,2-diol [periplasm] <-> (S)-propane-1,2-diol [cytosol] | several | - | - | -
GAMptspp: D-glucosamine transport via PEP:Pyr PTS (periplasm) | 2-ammonio-2-deoxy-D-glucopyranose [periplasm] + phosphonatoenolpyruvate [cytosol] -> alpha-D-glucosamine 6-phosphate(1-) [cytosol] + pyruvate [cytosol] | several | - | EEGBOGML_03528 and EEGBOGML_03529 and EEGBOGML_02154 and EEGBOGML_02156 and EEGBOGML_02155 | -
12PPDRtpp: (R)-Propane-1,2-diol facilitated transport (periplasm) | (R)-propane-1,2-diol [periplasm] <-> (R)-propane-1,2-diol [cytosol] | several | - | - | -
K2L4Aabcpp: KDO(2)-lipid IV A transport via ABC system (periplasm) | ATP(4-) [cytosol] + water [cytosol] + (KDO)2-lipid IVA(6-) [cytosol] -> ADP(3-) [cytosol] + hydron [cytosol] + (KDO)2-lipid IVA(6-) [periplasm] + hydrogenphosphate [cytosol] | several | - | EEGBOGML_03136 | -
F6Pt6_2pp: Fructose-6-phosphate transport via phosphate antiport (periplasm) | beta-D-fructofuranose 6-phosphate(2-) [periplasm] + 2 hydrogenphosphate [cytosol] -> beta-D-fructofuranose 6-phosphate(2-) [cytosol] + 2 hydrogenphosphate [periplasm] | several | - | EEGBOGML_04999 | -
PPALtpp: propanal transport via channel (periplasm) | propanal [cytosol] <-> propanal [periplasm] | several | - | - | -
GAM6Pt6_2pp: D-Glucosamine 6-phosphate transport via phosphate antiport (periplasm) | alpha-D-glucosamine 6-phosphate(1-) [periplasm] + 2 hydrogenphosphate [cytosol] -> alpha-D-glucosamine 6-phosphate(1-) [cytosol] + 2 hydrogenphosphate [periplasm] | several | - | EEGBOGML_04999 | -
PE160abcpp: phosphatidylethanolamine transport via ABC system (n-C16:0, periplasm) | ATP(4-) [cytosol] + water [cytosol] + 1,2-dihexadecanoyl-sn-glycero-3-phosphoethanolamine zwitterion [cytosol] -> ADP(3-) [cytosol] + hydron [cytosol] + 1,2-dihexadecanoyl-sn-glycero-3-phosphoethanolamine zwitterion [periplasm] + hydrogenphosphate [cytosol] | several | - | EEGBOGML_03136 | -
12DGR140tipp: 1,2 diacylglycerol transport via flipping (periplasm to cytoplasm, n-C14:0) | 1,2 ditetradecanoylglycerol [periplasm] -> 1,2 ditetradecanoylglycerol [cytosol] | several | - | - | -
12DGR160tipp: 1,2 diacylglycerol transport via flipping (periplasm to cytoplasm, n-C16:0) | 1,2-dipalmitoyl-sn-glycerol [periplasm] -> 1,2-dipalmitoyl-sn-glycerol [cytosol] | several | - | - | -
12DGR180tipp: 1,2 diacylglycerol transport via flipping (periplasm to cytoplasm, n-C18:0) | 1,2-dioctadecanoyl-sn-glycerol [periplasm] -> 1,2-dioctadecanoyl-sn-glycerol [cytosol] | several | - | - | -
PA140abcpp: phosphatidate transport via ABC system (n-C14:0, periplasm) | ATP(4-) [cytosol] + water [cytosol] + 1,2-dimyrsitoylphosphatidate(2-) [cytosol] -> ADP(3-) [cytosol] + hydron [cytosol] + 1,2-dimyrsitoylphosphatidate(2-) [periplasm] + hydrogenphosphate [cytosol] | several | - | EEGBOGML_03136 | -
12DGR120tipp: 1,2 diacylglycerol transport via flipping (periplasm to cytoplasm, n-C12:0) | 1,2-dilauroyl-sn-glycerol [periplasm] -> 1,2-dilauroyl-sn-glycerol [cytosol] | several | - | - | -
2AGPE140tipp: 2-Acyl-sn-glycero-3-phosphoethanolamine (n-C14:0) transporter via facilitated diffusion (periplasm) | PE(0:0/14:0) [periplasm] -> PE(0:0/14:0) [cytosol] | several | - | EEGBOGML_03994 | -
2AGPE160tipp: 2-Acyl-sn-glycero-3-phosphoethanolamine (n-C16:0) transporter via facilitated diffusion (periplasm) | 2-hexadecanoyl-sn-glycero-3-phosphoethanolamine zwitterion [periplasm] -> 2-hexadecanoyl-sn-glycero-3-phosphoethanolamine zwitterion [cytosol] | several | - | EEGBOGML_03994 | -
2AGPE180tipp: 2-Acyl-sn-glycero-3-phosphoethanolamine (n-C18:0) transporter via facilitated diffusion (periplasm) | 2-octadecanoyl-sn-glycero-3-phosphoethanolamine [periplasm] -> 2-octadecanoyl-sn-glycero-3-phosphoethanolamine [cytosol] | several | - | EEGBOGML_03994 | -
PE180abcpp: phosphatidylethanolamine transport via ABC system (n-C18:0, periplasm) | ATP(4-) [cytosol] + water [cytosol] + 1,2-distearoylphosphatidylethanolamine zwitterion [cytosol] -> ADP(3-) [cytosol] + hydron [cytosol] + 1,2-distearoylphosphatidylethanolamine zwitterion [periplasm] + hydrogenphosphate [cytosol] | several | - | EEGBOGML_03136 | -
CGLYabcpp: L-Cysteinylglycine (Cys-Gly) transport via ABC system (periplasm) | ATP(4-) [cytosol] + L-cysteinylglycine zwitterion [periplasm] + water [cytosol] -> ADP(3-) [cytosol] + L-cysteinylglycine zwitterion [cytosol] + hydron [cytosol] + hydrogenphosphate [cytosol] | several | - | EEGBOGML_04850 and EEGBOGML_04847 and EEGBOGML_04848 and EEGBOGML_04845 and EEGBOGML_04846 | -
12DGR161tipp: 1,2 diacylglycerol transport via flipping (periplasm to cytoplasm, n-C16:1) | 1,2-di-palmitoleoyl-2-sn-glycerol [periplasm] -> 1,2-di-palmitoleoyl-2-sn-glycerol [cytosol] | several | - | - | -
12DGR181tipp: 1,2 diacylglycerol transport via flipping (periplasm to cytoplasm, n-C18:1) | 1,2-di-[(11Z)-octadecenoyl]glycerol [periplasm] -> 1,2-di-[(11Z)-octadecenoyl]glycerol [cytosol] | several | - | - | -
PPAt4pp: Na+/Propionate symporter (periplasm) | sodium(1+) [periplasm] + propionate [periplasm] -> sodium(1+) [cytosol] + propionate [cytosol] | several | - | EEGBOGML_03042 | -
DXYLONtpp: D-xylonate reversible tranposrt (periplasm) | D-xylonate [periplasm] <-> D-xylonate [cytosol] | several | - | - | -
2DGLCptspp: 2-Deoxy-D-glucose transport via PEP:Pyr PTS (periplasm) | 2-deoxy-D-glucopyranose [periplasm] + phosphonatoenolpyruvate [cytosol] -> 2-deoxy-D-glucopyranose 6-phosphate(2-) [cytosol] + pyruvate [cytosol] | several | - | EEGBOGML_03528 and EEGBOGML_02156 and EEGBOGML_02154 and EEGBOGML_03529 and EEGBOGML_02155 | -
ARBTptspp: arbutin transport via PEP:Pyr PTS (periplasm) | hydroquinone O-beta-D-glucopyranoside [periplasm] + phosphonatoenolpyruvate [cytosol] -> arbutin 6-phosphate(2-) [cytosol] + pyruvate [cytosol] | several | - | EEGBOGML_03785 and EEGBOGML_03529 and EEGBOGML_03528 | -
PYDXtpp: pyridoxal import | pyridoxal [periplasm] -> pyridoxal [cytosol] | several | - | - | -
23DOGULNt4pp: Na+/ 2,3-Dioxo-L-gulonate symport (periplasm) | 2,3-diketogulonate [periplasm] + sodium(1+) [periplasm] -> 2,3-diketogulonate [cytosol] + sodium(1+) [cytosol] | several | - | EEGBOGML_04887 and EEGBOGML_04889 and EEGBOGML_04888 | -
PYDXNtpp: pyridoxine import | pyridoxine [periplasm] -> pyridoxine [cytosol] | several | - | - | -
PYDAMtpp: pyridoxamine import | pyridoxaminium(1+) [periplasm] -> pyridoxaminium(1+) [cytosol] | several | - | - | -
CHTBSptspp: chitobiose transport via PEP:Pyr PTS (periplasm) | N,N'-diacetylchitobiose [periplasm] + phosphonatoenolpyruvate [cytosol] -> diacetylchitobiose-6'-phosphate(2-) [cytosol] + pyruvate [cytosol] | several | - | EEGBOGML_02234 and EEGBOGML_02235 and EEGBOGML_02236 and EEGBOGML_03528 and EEGBOGML_03529 | -
Ftpp: F- efflux transport | fluoride [cytosol] -> fluoride [periplasm] | several | - | EEGBOGML_01410 | -
QUIN2tpp: Quinate transport (periplasm) | (-)-quinic acid [periplasm] <-> (-)-quinic acid [cytosol] | several | - | - | -
GLYC2Pabcpp: sn-Glycerol 2-phosphate transport via ABC system (periplasm) | ATP(4-) [cytosol] + glycerol 2-phosphate(2-) [periplasm] + water [cytosol] -> ADP(3-) [cytosol] + glycerol 2-phosphate(2-) [cytosol] + hydron [cytosol] + hydrogenphosphate [cytosol] | several | - | EEGBOGML_04718 and EEGBOGML_04721 and EEGBOGML_04719 and EEGBOGML_04720 | -
CYSItpp: cystine efflux transport | L-cystine [cytosol] -> L-cystine [periplasm] | several | - | EEGBOGML_00236 | -
PSURItpp: pseudouridine transport via permease | pseudouridine [periplasm] -> pseudouridine [cytosol] | several | - | EEGBOGML_03277 | -
CH4t2pp: Methane Transport(periplasm) | methane [cytosol] -> methane [periplasm] | several | - | - | -
CUt2pp: copper transport out via permease (no H+) | copper(1+) [cytosol] -> copper(1+) [periplasm] | several | - | EEGBOGML_04576 or EEGBOGML_01231 or EEGBOGML_02708 or EEGBOGML_01360 or EEGBOGML_00479 or EEGBOGML_04074 or EEGBOGML_01584 | -
CO2tpp: CO2 transporter via diffusion (periplasm) | carbon dioxide [periplasm] <-> carbon dioxide [cytosol] | several | - | none (spontaneous) | -
ACALDtpp: acetaldehyde reversible transport (periplasm) | acetaldehyde [periplasm] <-> acetaldehyde [cytosol] | several | - | none (spontaneous) | -
FALDtpp: formaldehyde transport via diffusion (periplasm) | formaldehyde [periplasm] <-> formaldehyde [cytosol] | several | - | none (spontaneous) | -
H2St1pp: h2s transport (periplasm) | hydrogen sulfide [cytosol] -> hydrogen sulfide [periplasm] | several | - | none (spontaneous) | -
H2tpp: hydrogen transport diffusion (periplasm) | dihydrogen [periplasm] <-> dihydrogen [cytosol] | several | - | none (spontaneous) | -
MEOHtrpp: Methanol reversible transport via diffusion (periplasm) | methanol [periplasm] <-> methanol [cytosol] | several | - | none (spontaneous) | -
ETOHtrpp: ethanol reversible transport via diffusion (periplasm) | ethanol [periplasm] <-> ethanol [cytosol] | several | - | none (spontaneous) | -
DMSOtpp: Dimethyl sulfoxide transport via diffusion (periplasm) | dimethyl sulfoxide [periplasm] <-> dimethyl sulfoxide [cytosol] | several | - | none (spontaneous) | -
XYLabcpp: D-xylose transport via ABC system (periplasm) | ATP(4-) [cytosol] + water [cytosol] + D-xylopyranose [periplasm] -> ADP(3-) [cytosol] + hydron [cytosol] + hydrogenphosphate [cytosol] + D-xylopyranose [cytosol] | several | - | GAP | -
MANGLYCptspp: 2-O-alpha-mannosyl-D-glycerate transport via PEP:Pyr PTS (periplasm) | 2-(alpha-D-mannosyl)-D-glycerate [periplasm] + phosphonatoenolpyruvate [cytosol] -> 2-O-(6-phospho-alpha-D-mannosyl)-D-glycerate [cytosol] + pyruvate [cytosol] | several | - | GAP | -
GALTptspp: Galactitol transport via PEP:Pyr PTS (periplasm) | galactitol [periplasm] + phosphonatoenolpyruvate [cytosol] -> galactitol 1-phosphate(2-) [cytosol] + pyruvate [cytosol] | several | - | GAP | -
DHPStr: 2,3-dihydroxypropane 1-sulfonate transporter | 3-sulfopropanediol(1-) [cytosol] -> 3-sulfopropanediol(1-) [periplasm] | several | - | GAP | -
SQtr: sulfoquinovose transporter | 6-sulfo-alpha-D-quinovose(1-) [periplasm] -> 6-sulfo-alpha-D-quinovose(1-) [cytosol] | several | - | GAP | -
MEPNabcpp: methylpshophonic acid abc transporter | ATP(4-) [cytosol] + water [cytosol] + methylphosphonate(1-) [periplasm] -> ADP(3-) [cytosol] + hydron [cytosol] + methylphosphonate(1-) [cytosol] + hydrogenphosphate [cytosol] | several | - | GAP | -
VALabcpp: L-valine transport via ABC system (periplasm) | ATP(4-) [cytosol] + water [cytosol] + L-valine zwitterion [periplasm] -> ADP(3-) [cytosol] + hydron [cytosol] + hydrogenphosphate [cytosol] + L-valine zwitterion [cytosol] | several | - | EEGBOGML_04726 and EEGBOGML_04725 and EEGBOGML_04729 and EEGBOGML_04724 and EEGBOGML_04723 | -
VALt3pp: L-valine transport out via proton antiport (periplasm) | hydron [periplasm] + L-valine zwitterion [cytosol] -> hydron [cytosol] + L-valine zwitterion [periplasm] | several | - | (EEGBOGML_03817 and EEGBOGML_03818) or EEGBOGML_00459 | -
VALt2rpp: L-valine reversible transport via proton symport (periplasm) | hydron [periplasm] + L-valine zwitterion [periplasm] -> hydron [cytosol] + L-valine zwitterion [cytosol] | several | - | EEGBOGML_01158 | -
CYSabcpp: L-cysteine uptake via ABC system (periplasm) | ATP(4-) [cytosol] + L-cysteine zwitterion [periplasm] + water [cytosol] -> ADP(3-) [cytosol] + L-cysteine zwitterion [cytosol] + hydron [cytosol] + hydrogenphosphate [cytosol] | several | 3.6.3.21 | EEGBOGML_02056 and EEGBOGML_02054 and EEGBOGML_02057 | -
CYSabc2pp: L-cysteine export via ABC system (cytoplasm to periplasm) | ATP(4-) [cytosol] + L-cysteine zwitterion [cytosol] + water [cytosol] -> ADP(3-) [cytosol] + L-cysteine zwitterion [periplasm] + hydron [cytosol] + hydrogenphosphate [cytosol] | several | 3.6.3.21 | EEGBOGML_03216 and EEGBOGML_03217 | -
CYStpp: L-cysteine export via facilitated transport | L-cysteine zwitterion [cytosol] -> L-cysteine zwitterion [periplasm] | several | - | EEGBOGML_03694 or EEGBOGML_02460 | -
LEUabcpp: L-leucine transport via ABC system (periplasm) | ATP(4-) [cytosol] + water [cytosol] + L-leucine zwitterion [periplasm] -> ADP(3-) [cytosol] + hydron [cytosol] + L-leucine zwitterion [cytosol] + hydrogenphosphate [cytosol] | several | - | (EEGBOGML_04724 and EEGBOGML_04729 and EEGBOGML_04726 and EEGBOGML_04723 and EEGBOGML_04725) or (EEGBOGML_04727 and EEGBOGML_04725 and EEGBOGML_04724 and EEGBOGML_04726 and EEGBOGML_04723) | -
LEUt3pp: L-leucine transport out via proton antiport (periplasm) | hydron [periplasm] + L-leucine zwitterion [cytosol] -> hydron [cytosol] + L-leucine zwitterion [periplasm] | several | - | EEGBOGML_02176 or EEGBOGML_00459 | -
LEUt2rpp: L-leucine reversible transport via proton symport (periplasm) | hydron [periplasm] + L-leucine zwitterion [periplasm] -> hydron [cytosol] + L-leucine zwitterion [cytosol] | several | - | EEGBOGML_01158 | -
METabcpp: L-methionine transport via ABC system (periplasm) | ATP(4-) [cytosol] + water [cytosol] + L-methionine [periplasm] -> ADP(3-) [cytosol] + hydron [cytosol] + L-methionine [cytosol] + hydrogenphosphate [cytosol] | several | - | EEGBOGML_00961 and EEGBOGML_00960 and EEGBOGML_00962 | -
METt3pp: L-methionine tranport out via proton antiport (periplasm) | hydron [periplasm] + L-methionine [cytosol] -> hydron [cytosol] + L-methionine [periplasm] | several | - | EEGBOGML_02176 or EEGBOGML_00459 | -
SERt4pp: L-serine via sodium symport (periplasm) | sodium(1+) [periplasm] + L-serine [periplasm] -> sodium(1+) [cytosol] + L-serine [cytosol] | several | - | EEGBOGML_04368 | -
SERtpp: L-serine export via facilitated transport | L-serine [cytosol] -> L-serine [periplasm] | several | - | EEGBOGML_02460 | -
SERt2rpp: L-serine reversible transport via proton symport (periplasm) | hydron [periplasm] + L-serine [periplasm] -> hydron [cytosol] + L-serine [cytosol] | several | - | EEGBOGML_03948 or EEGBOGML_04397 | -
ILEabcpp: L-isoleucine transport via ABC system (periplasm) | ATP(4-) [cytosol] + water [cytosol] + L-isoleucine zwitterion [periplasm] -> ADP(3-) [cytosol] + hydron [cytosol] + L-isoleucine zwitterion [cytosol] + hydrogenphosphate [cytosol] | several | - | EEGBOGML_04725 and EEGBOGML_04724 and EEGBOGML_04729 and EEGBOGML_04726 and EEGBOGML_04723 | -
ILEt3pp: L-isoleucine transport out via proton antiport (periplasm) | hydron [periplasm] + L-isoleucine zwitterion [cytosol] -> hydron [cytosol] + L-isoleucine zwitterion [periplasm] | several | - | EEGBOGML_00459 | -
ILEt2rpp: L-isoleucine reversible transport via proton symport (periplasm) | hydron [periplasm] + L-isoleucine zwitterion [periplasm] -> hydron [cytosol] + L-isoleucine zwitterion [cytosol] | several | - | EEGBOGML_01158 | -
SPMDabcpp: spermidine transport via ABC system (periplasm) | ATP(4-) [cytosol] + water [cytosol] + spermidine(3+) [periplasm] -> ADP(3-) [cytosol] + hydron [cytosol] + hydrogenphosphate [cytosol] + spermidine(3+) [cytosol] | several | 3.6.3.31 | (EEGBOGML_02944 and EEGBOGML_02942 and EEGBOGML_02943 and EEGBOGML_02941) or (EEGBOGML_02632 and EEGBOGML_02633 and EEGBOGML_02634 and EEGBOGML_02635) | -
SPMDt3pp: spermidine transport out via proton antiport (periplasm) | hydron [periplasm] + spermidine(3+) [cytosol] -> hydron [cytosol] + spermidine(3+) [periplasm] | several | - | EEGBOGML_02555 and EEGBOGML_02554 | -
GTHRDabcpp: Reduced glutathione via ABC system (periplasm) | ATP(4-) [cytosol] + glutathionate(1-) [periplasm] + water [cytosol] -> ADP(3-) [cytosol] + glutathionate(1-) [cytosol] + hydron [cytosol] + hydrogenphosphate [cytosol] | several | - | EEGBOGML_01610 and EEGBOGML_01609 and EEGBOGML_01608 and EEGBOGML_01611 | -
GTHRDabc2pp: glutathione export via ABC system (cytoplasm to periplasm) | ATP(4-) [cytosol] + glutathionate(1-) [cytosol] + water [cytosol] -> ADP(3-) [cytosol] + glutathionate(1-) [periplasm] + hydron [cytosol] + hydrogenphosphate [cytosol] | several | - | EEGBOGML_03217 and EEGBOGML_03216 | -
BALAt2pp: beta-alanine transport in via proton symport (periplasm) | beta-alanine [periplasm] + hydron [periplasm] -> beta-alanine [cytosol] + hydron [cytosol] | several | - | EEGBOGML_00535 | -
DALAt2pp: D-alanine transport in via proton symport (periplasm) | D-alanine [periplasm] + hydron [periplasm] -> D-alanine [cytosol] + hydron [cytosol] | several | - | EEGBOGML_00535 | -
GALCTNLt2pp: L-galactonate transport via proton symport (periplasm) | L-galactonate [periplasm] + hydron [periplasm] -> L-galactonate [cytosol] + hydron [cytosol] | several | - | EEGBOGML_00702 | -
THYMt3pp: thymine transport out via proton antiport (periplasm) | hydron [periplasm] + thymine [cytosol] -> hydron [cytosol] + thymine [periplasm] | several | - | - | -
ETHAt2pp: ethanolamine transport in via proton symport | ethanolaminium(1+) [periplasm] + hydron [periplasm] -> ethanolaminium(1+) [cytosol] + hydron [cytosol] | several | - | - | -
LALALGLUtpp: L-alanyl-L-glutamate transport in via proton symport (periplasm) | L-alanyl-L-glutamate(1-) [periplasm] + hydron [periplasm] -> L-alanyl-L-glutamate(1-) [cytosol] + hydron [cytosol] | several | - | EEGBOGML_02391 or EEGBOGML_04771 or EEGBOGML_00448 or EEGBOGML_01476 | -
LALADGLUtpp: L-alanyl-D-glutamate transport in via proton symport (periplasm) | L-alanyl-D-glutamate(1-) [periplasm] + hydron [periplasm] -> L-alanyl-D-glutamate(1-) [cytosol] + hydron [cytosol] | several | - | EEGBOGML_01476 or EEGBOGML_02391 or EEGBOGML_04771 or EEGBOGML_00448 | -
BTNt2ipp: Biotin transport via proton symport (periplasm) | biotinate [periplasm] + hydron [periplasm] -> biotinate [cytosol] + hydron [cytosol] | several | - | - | -
TARTt2_3pp: D-tartrate transport via proton symport (3 H) (periplasm) | 3 hydron [periplasm] + D-tartrate(2-) [periplasm] -> 3 hydron [cytosol] + D-tartrate(2-) [cytosol] | several | - | EEGBOGML_00440 | -
AI2tpp: quorum signal AI-2 exporter | (2R,4S)-2-methyltetrahydrofuran-2,3,3,4-tetrol [cytosol] -> (2R,4S)-2-methyltetrahydrofuran-2,3,3,4-tetrol [periplasm] | several | - | EEGBOGML_02556 | -
AI2abcpp: autoinducer-2 ABC transporter | ATP(4-) [cytosol] + water [cytosol] + (2R,4S)-2-methyltetrahydrofuran-2,3,3,4-tetrol [periplasm] -> ADP(3-) [cytosol] + hydron [cytosol] + (2R,4S)-2-methyltetrahydrofuran-2,3,3,4-tetrol [cytosol] + hydrogenphosphate [cytosol] | several | - | EEGBOGML_02436 and EEGBOGML_02433 and EEGBOGML_02435 and EEGBOGML_02434 | -
CHOLATEtpp: cholate transport via proton antiport | Cholate c [cytosol] + hydron [periplasm] -> Cholate c [periplasm] + hydron [cytosol] | several | - | EEGBOGML_00680 | -
4HBZt3pp: 4-hydroxybenzoate transport out via antiporter | 4-hydroxybenzoate [cytosol] + hydron [periplasm] -> 4-hydroxybenzoate [periplasm] + hydron [cytosol] | several | - | EEGBOGML_04517 and EEGBOGML_04518 | -
URATEtpp: uric acid transporter | hydron [periplasm] + 7H-purine-2,6,8-triol [periplasm] -> hydron [cytosol] + 7H-purine-2,6,8-triol [cytosol] | several | - | EEGBOGML_04033 | -
XYLt2pp: D-xylose transport in via proton symport (periplasm) | hydron [periplasm] + D-xylopyranose [periplasm] -> hydron [cytosol] + D-xylopyranose [cytosol] | several | - | GAP | -
CSNt2pp: cytosine transport in via proton symport (periplasm) | cytosine [periplasm] + hydron [periplasm] -> cytosine [cytosol] + hydron [cytosol] | several | - | GAP | -
CYNTt2pp: Cyanate transport via proton symport (periplasm) | cyanate [periplasm] + hydron [periplasm] -> cyanate [cytosol] + hydron [cytosol] | several | - | GAP | -
MMETt2pp: S-methylmethionine permease (periplasm) | hydron [periplasm] + S-methyl-L-methionine [periplasm] -> hydron [cytosol] + S-methyl-L-methionine [cytosol] | several | - | GAP | -
FRULYSt2pp: Fructoselysine transport via proton symport (periplasm) | fructosyllysine(1+) [periplasm] + hydron [periplasm] -> fructosyllysine(1+) [cytosol] + hydron [cytosol] | several | - | GAP | -
PSCLYSt2pp: psicoselysine transport via proton symport (periplasm) | hydron [periplasm] + psicosyllysine(1+) [periplasm] -> hydron [cytosol] + psicosyllysine(1+) [cytosol] | several | - | GAP | -